Vitamin B6 metabolism - Bacillus amyloliquefaciens CC178
KEGG pathway bamc00750
Organism: Bacillus amyloliquefaciens CC178 (Prokaryotes > Bacteria > Bacilli > Bacillus)
Projected from a reference pathway through KEGG orthologs, so not all of it need apply to this organism.
Only part of this genome's gene assignments is listed here.
Class: Metabolism > Metabolism of cofactors and vitamins

## Reactions
2-Oxo-3-hydroxy-4-phosphobutanoate <=> O-Phospho-4-hydroxy-L-threonine. O-Phospho-4-hydroxy-L-threonine + 2-Oxoglutarate <=> 2-Oxo-3-hydroxy-4-phosphobutanoate + L-Glutamate (R05085, EC 2.6.1.52). Catalysed by phosphoserine aminotransferase: U471_10180.
D-Ribose 5-phosphate + D-Glyceraldehyde 3-phosphate + L-Glutamine => Pyridoxal phosphate. D-Ribose 5-phosphate + D-Glyceraldehyde 3-phosphate + L-Glutamine <=> Pyridoxal phosphate + L-Glutamate + 3 H2O + Orthophosphate (R10089, EC 4.3.3.6). Catalysed by pyridoxal 5'-phosphate synthase pdxS subunit: U471_00110; pyridoxal 5'-phosphate synthase pdxT subunit: U471_00120.
O-Phospho-4-hydroxy-L-threonine => 4-Hydroxy-L-threonine. O-Phospho-4-hydroxy-L-threonine + H2O <=> 4-Hydroxy-L-threonine + Orthophosphate (R05086, EC 4.2.3.1). Catalysed by threonine synthase: U471_30440.
Pyridoxal => Pyridoxal phosphate. ATP + Pyridoxal <=> ADP + Pyridoxal phosphate (R00174, EC 2.7.1.35). Catalysed by pyridoxine kinase: U471_36720.
Pyridoxine => Pyridoxine phosphate. ATP + Pyridoxine <=> ADP + Pyridoxine phosphate (R01909, EC 2.7.1.35). Catalysed by pyridoxine kinase: U471_36720.
Pyridoxamine => Pyridoxamine phosphate. ATP + Pyridoxamine <=> ADP + Pyridoxamine phosphate (R02493, EC 2.7.1.35). Catalysed by pyridoxine kinase: U471_36720.

## Modules complete in this genome
Pyridoxal phosphate biosynthesis, R5P + glyceraldehyde-3P + glutamine => pyridoxal-P (M00916)
